# Cardiolipin Biosynthesis CL(15:0/18:3(9Z,12Z,15Z)/20:0/22:1(13Z)) (SMP0098152, PW099175)

Organism: Drosophila melanogaster
Category: Metabolic

## Steps
1. NADH + Dihydroxyacetone phosphate + Hydrogen Ion => NAD + Glycerol 3-phosphate; catalysed by Glycerol-3-phosphate dehydrogenase [NAD(+)], cytoplasmic (Gpdh)
2. Pentadecanoyl-CoA + Glycerol 3-phosphate => Coenzyme A + LPA(15:0/0:0); catalysed by BcDNA.GH07066 (mino)
3. alpha-Linolenoyl-CoA + LPA(15:0/0:0) => Coenzyme A + PA(15:0/18:3(9Z,12Z,15Z)); catalysed by 1-acyl-sn-glycerol-3-phosphate acyltransferase (Agpat1)
4. Transport: PA(15:0/18:3(9Z,12Z,15Z)) [Mitochondrial Outer Membrane] => PA(15:0/18:3(9Z,12Z,15Z)) [Mitochondrial Inner Membrane]
5. Cytidine triphosphate + PA(15:0/18:3(9Z,12Z,15Z)) => CDP-DG(15:0/18:3(9Z,12Z,15Z)) + Pyrophosphate; catalysed by Phosphatidate cytidylyltransferase (CdsA-RA); EC 2.7.7.41
6. CDP-DG(15:0/18:3(9Z,12Z,15Z)) + Glycerol 3-phosphate => Cytidine monophosphate + PGP(15:0/18:3(9Z,12Z,15Z)); catalysed by CDP-diacylglycerol--glycerol-3-phosphate 3-phosphatidyltransferase (PL D); EC 2.7.8.5
7. Water + PGP(15:0/18:3(9Z,12Z,15Z)) => PG(15:0/18:3(9Z,12Z,15Z)) + Phosphate; catalysed by Phosphatidylglycerophosphatase and protein-tyrosine phosphatase 1 (PTPMT1)
8. PG(15:0/18:3(9Z,12Z,15Z)) + CDP-DG(20:0/22:1(13Z)) => CL(15:0/18:3(9Z,12Z,15Z)/20:0/22:1(13Z)) + Cytidine monophosphate; catalysed by Probable cardiolipin synthase (CMP-forming) (CLS)

## Linked pathways
Glycolysis via Dihydroxyacetone phosphate

## Proteins
Phosphatidate cytidylyltransferase (CdsA-RA, B6IDT4); BcDNA.GH07066 (mino, Q9Y137); 1-acyl-sn-glycerol-3-phosphate acyltransferase (Agpat1, Q9VYJ4); Glycerol-3-phosphate dehydrogenase [NAD(+)], cytoplasmic (Gpdh, Q9VML0); CDP-diacylglycerol--glycerol-3-phosphate 3-phosphatidyltransferase (PL D, Q9VE36); Phosphatidylglycerophosphatase and protein-tyrosine phosphatase 1 (PTPMT1, Q9VCI6); Probable cardiolipin synthase (CMP-forming) (CLS, Q9VBN4)

## Metabolites
CDP-DG(15:0/18:3(9Z,12Z,15Z)); CDP-DG(20:0/22:1(13Z)); CL(15:0/18:3(9Z,12Z,15Z)/20:0/22:1(13Z)); Coenzyme A; Cytidine monophosphate; Cytidine triphosphate; Dihydroxyacetone phosphate; Glycerol 3-phosphate; Hydrogen Ion; LPA(15:0/0:0); NAD; NADH; PA(15:0/18:3(9Z,12Z,15Z)); PG(15:0/18:3(9Z,12Z,15Z)); PGP(15:0/18:3(9Z,12Z,15Z)); Pentadecanoyl-CoA; Phosphate; Pyrophosphate; Water; alpha-Linolenoyl-CoA

## Summary
Cardiolipin (CL) is an important component of the inner mitochondrial membrane where it constitutes about 20% of the total lipid composition. It is essential for the optimal function of numerous enzymes that are involved in mitochondrial energy metabolism (Wikipedia). Cardiolipin biosynthesis occurs mainly in the mitochondria, but there also exists an alternative synthesis route for CDP-diacylglycerol that takes place in the endoplasmic reticulum. This second route may supplement this pathway. All membrane-localized enzymes are coloured dark green in the image. First, dihydroxyacetone phosphate (or glycerone phosphate) from glycolysis is used by the cytosolic enzyme glycerol-3-phosphate dehydrogenase [NAD(+)] to synthesize sn-glycerol 3-phosphate. Second, the mitochondrial outer membrane enzyme glycerol-3-phosphate acyltransferase esterifies an acyl-group to the sn-1 position of sn-glycerol 3-phosphate to form 1-acyl-sn-glycerol 3-phosphate (lysophosphatidic acid or LPA). Third, the enzyme 1-acyl-sn-glycerol-3-phosphate acyltransferase converts LPA into phosphatidic acid (PA or 1,2-diacyl-sn-glycerol 3-phosphate) by esterifying an acyl-group to the sn-2 position of the glycerol backbone. PA is then transferred to the inner mitochondrial membrane to continue cardiolipin synthesis. Fourth, magnesium-dependent phosphatidate cytidylyltransferase catalyzes the conversion of PA into CDP-diacylglycerol. Fifth, CDP-diacylglycerol--glycerol-3-phosphate 3-phosphatidyltransferase synthesizes phosphatidylglycerophosphate (PGP). Sixth, phosphatidylglycerophosphatase and protein-tyrosine phosphatase dephosphorylates PGP to form phosphatidylglycerol (PG). Last, cardiolipin synthase catalyzes the synthesis of cardiolipin by transferring a phosphatidyl group from a second CDP-diacylglycerol to PG. It requires a divalent metal cation cofactor.